One subsystem of Stanieria-Cyanosphaera (paromita98/RECONSTRUCTION-OF-GENOME-SCALE-METABOLIC-MODEL), a genome-scale metabolic model of Stanieria cyanosphaera: 10 reactions and 3 genes.

reaction | equation | compartment | EC | gene rule | PMID
GTP 7,8-8,9-dihydrolase (diphosphate-forming) | 3 H2O + GTP → PPi + 3 H+ + Formate + 2,5-Diamino-6-(5'-phosphoribosylamino)-4-pyrimidineone | cytosol | 3.5.4.25 | NC_019748_1_2055259_2053691 | -
2,5-Diamino-6-hydroxy-4-(5-phosphoribosylamino)-pyrimidine 2-aminohydrolase | H2O + H+ + 2,5-Diamino-6-(5'-phosphoribosylamino)-4-pyrimidineone → NH3 + 5-Amino-6--5-phosphoribosylaminouracil | cytosol | 3.5.4.26 | NC_019748_1_1825630_1824569 | -
5-amino-6-(5-phosphoribitylamino)uracil:NADP+ 1'-oxidoreductase | NADP + 5-Amino-6--5-phosphoribitylaminouracil ⇌ H+ + NADPH + 5-Amino-6--5-phosphoribosylaminouracil | cytosol | 1.1.1.193 | NC_019748_1_1825630_1824569 | -
D-ribulose 5-phosphate formate-lyase (L-3,4-dihydroxybutan-2-one 4-phosphate-forming) | D-Ribulose5-phosphate → H+ + Formate + 3-4-dihydroxy-2-butanone4-phosphate | cytosol | 4.1.99.12 | NC_019748_1_2055259_2053691 | -
5-amino-6-(D-ribitylamino)uracil butanedionetransferase | 4--1-D-Ribitylamino-5-aminouracil + 3-4-dihydroxy-2-butanone4-phosphate ⇌ 2 H2O + Phosphate + H+ + 6-7-Dimethyl-8--1-D-ribityllumazine | cytosol | 2.5.1.78 | - | -
6,7-Dimethyl-8-(1-D-ribityl)lumazine:6,7-dimethyl-8-(1-D-ribityl)lumazine 2,3-butanediyltransferase | H+ + 2 6-7-Dimethyl-8--1-D-ribityllumazine → Riboflavin + 4--1-D-Ribitylamino-5-aminouracil | cytosol | 2.5.1.9 | - | -
ATP:riboflavin 5'-phosphotransferase | Riboflavin + ATP → H+ + ADP + FMN | cytosol | 2.7.1.26 | NC_019748_1_3332272_3333102 | -
ATP:FMN adenylyltransferase | ATP + FMN ⇌ PPi + FAD | cytosol | 2.7.7.2 | NC_019748_1_3332272_3333102 | -
2,5-diamino-6-ribitylamino-4(3H)-pyrimidinone 5'-phosphate deaminase | H2O + H+ + 2,5-diamino-6-ribitylamino-4(3H)-pyrimidinone 5'-phosphate → NH3 + 5-Amino-6--5-phosphoribitylaminouracil | cytosol | 3.5.4.26 | NC_019748_1_1825630_1824569 | -
pyrimidine phosphatase | H2O + 5-Amino-6--5-phosphoribitylaminouracil → Phosphate + 4--1-D-Ribitylamino-5-aminouracil | cytosol | 3.1.3.104 | - | -

Genes: NC_019748_1_3332272_3333102, NC_019748_1_2055259_2053691, NC_019748_1_1825630_1824569

Subsystem: flavin biosynthesis I (bacteria and plants)